D-Glutamine and D-glutamate metabolism in Neisseria gonorrhoeae TCDC-NG08107
Subsystem of 940296.3 (emmamglass/PATHGENN), a genome-scale metabolic model of Neisseria gonorrhoeae TCDC-NG08107. It holds 3 reactions and 4 genes.
The model file names no subsystems; reactions are grouped by the subsystem or pathway that their identifiers have in BiGG, VMH, KEGG or MetaCyc, so a group may be only a fragment of its pathway.
The model names genes by KEGG entries, such as sti:Sthe_1991. These are probably homologs, not this organism's own genes.

1. UDP-N-acetylmuramate:L-alanine ligase (ADP-forming) (rxn02286_c), EC 6.3.2.8
   UDP-MurNAc + ATP + L-Alanine → UDP-N-acetylmuramoyl-L-alanine + ADP + Phosphate + H+  (cytosol)
   Genes: sti:Sthe_1991 or nmz:NMBNZ0533_1826

2. UDP-N-acetylmuramoyl-L-alanine:D-glutamate ligase(ADP-forming) (rxn02008_c), EC 6.3.2.9
   UDP-N-acetylmuramoyl-L-alanine + ATP + D-Glutamate → UDP-N-acetylmuramoyl-L-alanyl-D-glutamate + ADP + Phosphate + H+  (cytosol)
   Genes: ngo:NGO1535

3. Glutamate Racemase (rxn00193_c), EC 5.1.1.3
   L-Glutamate ⇌ D-Glutamate  (cytosol)
   Genes: ngk:NGK_1782